Oxidative Phosphorylation in an organism or community that the file does not name
Subsystem of E. coli iJR904 (bioasp/meneco-pp), a genome-scale metabolic model of an organism or community that the file does not name. It holds 34 reactions.
The model file names no subsystems; reactions are grouped by the subsystem or pathway that their identifiers have in BiGG, VMH, KEGG or MetaCyc, so a group may be only a fragment of its pathway.

- ADP C10H12N5O10P2 [cytosol] + 4 H+ [extraorganism] + Phosphate [cytosol] <-> ATP C10H12N5O13P3 [cytosol] + 3 H+ [cytosol] + H2O [cytosol]. ATP synthase (four protons for one ATP) (EC 3.6.3.14), no gene assigned.
- Gamma-butyrobetainyl-CoA + L-Carnitine <-> Gamma-butyrobetaine + L-Carnitinyl-CoA in the cytosol. Gamma-butyrobetainyl-CoA: carnitine CoA transferase (EC 2.8.3.21), no gene assigned.
- L-Carnitine + Crotonobetainyl-CoA <-> Crotonobetaine + L-Carnitinyl-CoA in the cytosol. Crotonobetainyl-CoA: carnitine CoA transferase (EC 2.8.3.21), no gene assigned.
- 2 H+ [cytosol] + 0.5 O2 [cytosol] + Ubiquinol-8 [cytosol] -> 2 H+ [extraorganism] + H2O [cytosol] + Ubiquinone-8 [cytosol]. Cytochrome oxidase bd (ubiquinol-8: 2 protons), no gene assigned.
- 2.5 H+ [cytosol] + 0.5 O2 [cytosol] + Ubiquinol-8 [cytosol] -> 2.5 H+ [extraorganism] + H2O [cytosol] + Ubiquinone-8 [cytosol]. Cytochrome oxidase bo3 (ubiquinol-8: 2.5 protons), no gene assigned.
- Formate [cytosol] + 3 H+ [cytosol] + Ubiquinone-8 [cytosol] -> CO2 [cytosol] + 2 H+ [extraorganism] + Ubiquinol-8 [cytosol]. Formate dehydrogenase (quinone-8: 2 protons) (EC 1.2.2.1), no gene assigned.
- Glycerol 3-phosphate + Ubiquinone-8 -> Dihydroxyacetone phosphate + Ubiquinol-8 in the cytosol. Glycerol-3-phosphate dehydrogenase (ubiquinone-8), no gene assigned.
- glc-D [extraorganism] + H2O [extraorganism] + Ubiquinone-8 [cytosol] -> H+ [extraorganism] + D-Gluconate [extraorganism] + Ubiquinol-8 [cytosol]. Glucose dehydrogenase (ubiquinone-8 as acceptor), no gene assigned.
- Hydrogen [cytosol] + 2 H+ [cytosol] + Ubiquinone-8 [cytosol] -> 2 H+ [extraorganism] + Ubiquinol-8 [cytosol]. Hydrogenase (ubiquinone-8: 2 protons), no gene assigned.
- lac-D + Ubiquinone-8 -> Pyruvate + Ubiquinol-8 in the cytosol. D-lactate dehydrogenase, no gene assigned.
- H2O + Pyruvate + Ubiquinone-8 -> CO2 + Acetate + Ubiquinol-8 in the cytosol. Pyruvate oxidase, no gene assigned.
- lac-L + Ubiquinone-8 -> Pyruvate + Ubiquinol-8 in the cytosol. L-Lactate dehydrogenase (ubiquinone) (EC 1.1.2.3), no gene assigned.
- H+ + NADH + Ubiquinone-8 -> NAD+ + Ubiquinol-8 in the cytosol. NADH dehydrogenase (ubiquinone-8 ), no gene assigned.
- NAD+ + NADPH -> NADP+ + NADH in the cytosol. NAD transhydrogenase (EC 1.6.1.1, 1.6.1.2, 1.6.1.3), no gene assigned.
- 2 H+ [cytosol] + Nitrate [cytosol] + Ubiquinol-8 [cytosol] -> Nitrite [cytosol] + 2 H+ [extraorganism] + H2O [cytosol] + Ubiquinone-8 [cytosol]. Nitrate reductase (Ubiquinol-8), no gene assigned.
- 5 H+ + 3 NADH + Nitrite -> 2 H2O + Ammonium + 3 NAD+ in the cytosol. Nitrite Reductase (NADH) (EC 1.7.1.15, 1.7.1.4), no gene assigned.
- FADH2 + Ubiquinone-8 <-> FAD + Ubiquinol-8 in the cytosol. Succinate dehyrdogenase, no gene assigned.
- 2 H+ [extraorganism] + NADH [cytosol] + NADP+ [cytosol] -> 2 H+ [cytosol] + NADPH [cytosol] + NAD+ [cytosol]. NAD(P) transhydrogenase (EC 1.6.1.1), no gene assigned.
- H+ + NADPH + Oxidized thioredoxin -> NADP+ + Reduced thioredoxin in the cytosol. Thioredoxin reductase (NADPH) (EC 1.6.4.5, 1.8.1.9), no gene assigned.
- Dimethyl sulfoxide + Menaquinol 8 -> Dimethyl sulfide + Menaquinone 8 + H2O in the cytosol. Dimethyl sulfoxide reductase (Menaquinol 8), no gene assigned.
- Formate [cytosol] + 3 H+ [cytosol] + Menaquinone 8 [cytosol] -> CO2 [cytosol] + 2 H+ [extraorganism] + Menaquinol 8 [cytosol]. Formate Dehydrogenase (menaquinone-8: 2 protons) (EC 1.2.2.1), no gene assigned.
- Dimethyl sulfoxide [extraorganism] + Menaquinol 8 [cytosol] -> Menaquinone 8 [cytosol] + Dimethyl sulfide [extraorganism] + H2O [extraorganism]. Dimethyl sulfoxide reductase (Menaquinol 8), no gene assigned.
- Glycerol 3-phosphate + Menaquinone 8 -> Menaquinol 8 + Dihydroxyacetone phosphate in the cytosol. Glycerol-3-phosphate dehydrogenase (menaquinone-8), no gene assigned.
- 2 H+ [cytosol] + Menaquinol 8 [cytosol] + Nitrate [cytosol] -> Nitrite [cytosol] + 2 H+ [extraorganism] + Menaquinone 8 [cytosol] + H2O [cytosol]. Nitrate reductase (Menaquinol-8), no gene assigned.
- lac-L + Menaquinone 8 -> Pyruvate + Menaquinol 8 in the cytosol. L-Lactate dehydrogenase (menaquinone) (EC 1.1.2.3), no gene assigned.
- H+ + Menaquinol 8 + Trimethylamine N-oxide -> Menaquinone 8 + H2O + Trimethylamine in the cytosol. Trimethylamine N-oxide reductase (menaquinol 8), no gene assigned.
- H+ + Menaquinone 8 + NADH -> Menaquinol 8 + NAD+ in the cytosol. NADH dehydrogenase (menaquinone-8 & 0 protons), no gene assigned.
- 3 H+ [cytosol] + Menaquinone 8 [cytosol] + NADH [cytosol] -> 2 H+ [extraorganism] + Menaquinol 8 [cytosol] + NAD+ [cytosol]. NADH dehydrogenase (menaquinone-8 & 2 protons) (EC 1.6.5.3), no gene assigned.
- 2-Demethylmenaquinol 8 + Dimethyl sulfoxide -> Dimethyl sulfide + H2O + 2-Demethylmenaquinone 8 in the cytosol. Dimethyl sulfoxide reductase (Demethylmenaquinol 8), no gene assigned.
- 2-Demethylmenaquinone 8 [cytosol] + Hydrogen [cytosol] + 2 H+ [cytosol] -> 2-Demethylmenaquinol 8 [cytosol] + 2 H+ [extraorganism]. Hydrogenase (Demethylmenaquinone-8: 2 protons) (EC 1.18.99.1), no gene assigned.
- 2-Demethylmenaquinol 8 [cytosol] + Dimethyl sulfoxide [extraorganism] -> Dimethyl sulfide [extraorganism] + 2-Demethylmenaquinone 8 [cytosol] + H2O [extraorganism]. Dimethyl sulfoxide reductase (Demethylmenaquinol 8), no gene assigned.
- 2-Demethylmenaquinone 8 [cytosol] + 3.8 H+ [cytosol] + NADH [cytosol] -> 2-Demethylmenaquinol 8 [cytosol] + 2.8 H+ [extraorganism] + NAD+ [cytosol]. NADH dehydrogenase (demethylmenaquinone-8 & 2.8 protons) (EC 1.6.5.3), no gene assigned.
- 2-Demethylmenaquinol 8 [cytosol] + H+ [extraorganism] + Trimethylamine N-oxide [extraorganism] -> Trimethylamine [extraorganism] + 2-Demethylmenaquinone 8 [cytosol] + H2O [extraorganism]. Trimethylamine N-oxide reductase (demethylmenaquinol 8), no gene assigned.
- 2-Demethylmenaquinone 8 + H+ + NADH -> 2-Demethylmenaquinol 8 + NAD+ in the cytosol. NADH dehydrogenase (demethylmenaquinone-8 & 0 protons), no gene assigned.